Carbon metabolism - Selenomonas dianae
KEGG pathway sdia01200
Organism: Selenomonas dianae (Prokaryotes > Bacteria > other Bacillota > Selenomonas)
Genes are placed on KEGG's reference pathway by orthology. The organism may not use every step.
Class: Pathway map

Carbon metabolism is the most basic aspect of life. This map presents an overall view of central carbon metabolism, where the number of carbons is shown for each compound denoted by a circle, excluding a cofactor (CoA, CoM, THF, or THMPT) that is replaced by an asterisk. The map contains carbon utilization pathways of glycolysis (map00010), pentose phosphate pathway (map00030), and citrate cycle (map00020), and six known carbon fixation pathways (map00710 and map00720) as well as some pathways of methane metabolism (map00680). The six carbon fixation pathways are: (1) reductive pentose phosphate cycle (Calvin cycle) in plants and cyanobacteria that perform oxygenic photosynthesis, (2) reductive citrate cycle in photosynthetic green sulfur bacteria and some chemolithoautotrophs, (3) 3-hydroxypropionate bi-cycle in photosynthetic green nonsulfur bacteria, two variants of 4-hydroxybutyrate pathways in Crenarchaeota called (4) hydroxypropionate-hydroxybutyrate cycle and (5) dicarboxylate-hydroxybutyrate cycle, and (6) reductive acetyl-CoA pathway in methanogenic bacteria.

Glycolysis (Embden-Meyerhof pathway), glucose => pyruvate (module M00001, complete in this genome)
(1) alpha-D-Glucose => alpha-D-Glucose 6-phosphate. ATP + alpha-D-Glucose <=> ADP + alpha-D-Glucose 6-phosphate (R01786, EC 2.7.1.1). Catalysed by hexokinase: QU667_01730.
(2) alpha-D-Glucose 6-phosphate <=> D-Fructose 6-phosphate (R13199, EC 5.3.1.9). Catalysed by glucose-6-phosphate isomerase: QU667_02635.
(3) D-Fructose 6-phosphate => D-Fructose 1,6-bisphosphate. ATP + D-Fructose 6-phosphate <=> ADP + D-Fructose 1,6-bisphosphate (R00756, EC 2.7.1.11). Catalysed by 6-phosphofructokinase 1: pfkA (QU667_01565), pfkA (QU667_11455); ATP-dependent phosphofructokinase / diphosphate-dependent phosphofructokinase: pfp (QU667_03020).
(4) D-Fructose 1,6-bisphosphate <=> Glycerone phosphate + D-Glyceraldehyde 3-phosphate (R01068, EC 4.1.2.13). Catalysed by fructose-bisphosphate aldolase, class I: QU667_01235; fructose-bisphosphate aldolase, class II: fba (QU667_05410).
(5) Glycerone phosphate <=> D-Glyceraldehyde 3-phosphate. D-Glyceraldehyde 3-phosphate <=> Glycerone phosphate (R01015, EC 5.3.1.1). Catalysed by triosephosphate isomerase (TIM): tpiA (QU667_02540).
(6) D-Glyceraldehyde 3-phosphate <=> 3-Phospho-D-glyceroyl phosphate. D-Glyceraldehyde 3-phosphate + Orthophosphate + NAD+ <=> 3-Phospho-D-glyceroyl phosphate + NADH + H+ (R01061, EC 1.2.1.12). Catalysed by glyceraldehyde 3-phosphate dehydrogenase (phosphorylating): gap (QU667_02530).
(7) 3-Phospho-D-glyceroyl phosphate <=> 3-Phospho-D-glycerate. ATP + 3-Phospho-D-glycerate <=> ADP + 3-Phospho-D-glyceroyl phosphate (R01512, EC 2.7.2.3). Catalysed by phosphoglycerate kinase: QU667_02535.
(8) 3-Phospho-D-glycerate <=> 2-Phospho-D-glycerate. 2-Phospho-D-glycerate <=> 3-Phospho-D-glycerate (R01518, EC 5.4.2.12). Catalysed by 2,3-bisphosphoglycerate-independent phosphoglycerate mutase: gpmI (QU667_02545).
(9) 2-Phospho-D-glycerate <=> Phosphoenolpyruvate. 2-Phospho-D-glycerate <=> Phosphoenolpyruvate + H2O (R00658, EC 4.2.1.11). Catalysed by enolase 1/2/3: eno (QU667_02670).
(10) Phosphoenolpyruvate => Pyruvate. ATP + Pyruvate <=> ADP + Phosphoenolpyruvate (R00200, EC 2.7.1.40). Catalysed by pyruvate kinase: pyk (QU667_01530).

Citrate cycle, second carbon oxidation, 2-oxoglutarate => oxaloacetate (module M00011, complete in this genome)
(1) 2-Oxoglutarate + Enzyme N6-(lipoyl)lysine => [Dihydrolipoyllysine-residue succinyltransferase] S-succinyldihydrolipoyllysine. Reaction R00621 then R03316 or R01700. No gene is listed for this step.
(2) [Dihydrolipoyllysine-residue succinyltransferase] S-succinyldihydrolipoyllysine => Succinyl-CoA + Enzyme N6-(dihydrolipoyl)lysine. Reaction R02570. No gene is listed for this step.
(3) Enzyme N6-(dihydrolipoyl)lysine => Enzyme N6-(lipoyl)lysine. Reaction R07618. No gene is listed for this step.
  Alternative to steps 1-2: 2-Oxoglutarate <=> Succinyl-CoA. 2 Reduced ferredoxin + Succinyl-CoA + CO2 + 2 H+ <=> 2 Oxidized ferredoxin + 2-Oxoglutarate + CoA (R01197, EC 1.2.7.11, 1.2.7.3). Catalysed by 2-oxoglutarate/2-oxoacid ferredoxin oxidoreductase subunit alpha: QU667_00755; 2-oxoglutarate/2-oxoacid ferredoxin oxidoreductase subunit beta: QU667_00750; 2-oxoglutarate ferredoxin oxidoreductase subunit delta: QU667_00760; 2-oxoglutarate ferredoxin oxidoreductase subunit gamma: QU667_00745.
(4) Succinyl-CoA <=> Succinate. ATP + Succinate + CoA <=> ADP + Orthophosphate + Succinyl-CoA (R00405, EC 6.2.1.5). Catalysed by succinyl-CoA synthetase alpha subunit: sucD (QU667_01305); succinyl-CoA synthetase beta subunit: sucC (QU667_01310). Alternatively: Succinyl-CoA + Acetate <=> Acetyl-CoA + Succinate (R10343, EC 2.8.3.18). Catalysed by succinyl-CoA:acetate CoA-transferase: QU667_09550.
(5) Succinate <=> Fumarate. Quinone + Succinate <=> Hydroquinone + Fumarate (R02164, EC 1.3.5.1). Catalysed by succinate dehydrogenase flavoprotein subunit: sdhA (QU667_07635); succinate dehydrogenase iron-sulfur subunit: sdhB (QU667_07630); succinate dehydrogenase cytochrome b subunit: QU667_07640.
(6) Fumarate <=> (S)-Malate. (S)-Malate <=> Fumarate + H2O (R01082, EC 4.2.1.2). Catalysed by fumarate hydratase subunit alpha: QU667_07650; fumarate hydratase subunit beta: QU667_07645; fumarate hydratase, class II: fumC (QU667_02305).
(7) (S)-Malate <=> Oxaloacetate. (S)-Malate + NAD+ <=> Oxaloacetate + NADH + H+ (R00342, EC 1.1.1.37). Catalysed by malate dehydrogenase: QU667_06415.

Cysteine biosynthesis, serine => cysteine (module M00021, complete in this genome)
(1) L-Serine => O-Acetyl-L-serine. L-Serine + Acetyl-CoA <=> O-Acetyl-L-serine + CoA (R00586, EC 2.3.1.30). Catalysed by serine O-acetyltransferase: cysE (QU667_07315).
(2) O-Acetyl-L-serine + Hydrogen sulfide => L-Cysteine. O-Acetyl-L-serine + Hydrogen sulfide <=> L-Cysteine + Acetate (R00897, EC 2.5.1.47). Catalysed by cysteine synthase: cysK (QU667_01910).

Reductive pentose phosphate cycle (Calvin cycle) (module M00165, partly present)
(1) CO2 + D-Ribulose 1,5-bisphosphate => 3-Phospho-D-glycerate. Reaction R00024. No gene is listed for this step.
(2) 3-Phospho-D-glycerate <=> 3-Phospho-D-glyceroyl phosphate. Reaction R01512 (QU667_02535), as in step 7 of module M00001.
(3) 3-Phospho-D-glyceroyl phosphate <=> D-Glyceraldehyde 3-phosphate. Reaction R01061 (gap), as in step 6 of module M00001.
(4) D-Glyceraldehyde 3-phosphate <=> Glycerone phosphate. Reaction R01015 (tpiA), as in step 5 of module M00001.
(5) D-Glyceraldehyde 3-phosphate + Glycerone phosphate <=> D-Fructose 1,6-bisphosphate. Reaction R01068 (QU667_01235, fba), as in step 4 of module M00001.
(6) D-Fructose 1,6-bisphosphate => D-Fructose 6-phosphate. Reaction R00762. No gene is listed for this step.
(7) D-Fructose 6-phosphate + D-Glyceraldehyde 3-phosphate <=> D-Erythrose 4-phosphate + D-Xylulose 5-phosphate (R01067, EC 2.2.1.1). Catalysed by transketolase: tkt (QU667_04860), QU667_05325, QU667_05330.
(8) D-Erythrose 4-phosphate + Glycerone phosphate => Sedoheptulose 1,7-bisphosphate. Sedoheptulose 1,7-bisphosphate <=> Glycerone phosphate + D-Erythrose 4-phosphate (R01829, EC 4.1.2.13). Catalysed by fructose-bisphosphate aldolase, class I: QU667_01235; fructose-bisphosphate aldolase, class II: fba.
(9) From the product of step 7: D-Erythrose 4-phosphate + D-Fructose 6-phosphate <=> Sedoheptulose 7-phosphate + D-Glyceraldehyde 3-phosphate. Reaction R08575. No gene is listed for this step.
(10) From the product of step 8: Sedoheptulose 1,7-bisphosphate => Sedoheptulose 7-phosphate. Reaction R01845. No gene is listed for this step.
(11) Sedoheptulose 7-phosphate + D-Glyceraldehyde 3-phosphate <=> D-Ribose 5-phosphate + D-Xylulose 5-phosphate (R01641, EC 2.2.1.1). Catalysed by transketolase: tkt, QU667_05325, QU667_05330.
(12) D-Ribose 5-phosphate <=> D-Ribulose 5-phosphate (R01056, EC 5.3.1.6). Catalysed by ribose 5-phosphate isomerase B: rpiB (QU667_07710).
(13) From the product of step 11: D-Xylulose 5-phosphate <=> D-Ribulose 5-phosphate. D-Ribulose 5-phosphate <=> D-Xylulose 5-phosphate (R01529, EC 5.1.3.1). Catalysed by ribulose-phosphate 3-epimerase: rpe (QU667_03730).
(14) D-Ribulose 5-phosphate => D-Ribulose 1,5-bisphosphate. Reaction R01523. No gene is listed for this step.

Formaldehyde assimilation, serine pathway (module M00346, partly present)
(1) Glycine => L-Serine. 5,10-Methylenetetrahydrofolate + Glycine + H2O <=> Tetrahydrofolate + L-Serine (R00945, EC 2.1.2.1). Catalysed by glycine hydroxymethyltransferase: QU667_00365, QU667_00370, glyA (QU667_07705).
(2) L-Serine => Hydroxypyruvate. Reaction R00588. No gene is listed for this step.
(3) Hydroxypyruvate => D-Glycerate. D-Glycerate + NAD+ <=> Hydroxypyruvate + NADH + H+ (R01388, EC 1.1.1.29). Catalysed by glycerate dehydrogenase: QU667_00455.
(4) D-Glycerate => 2-Phospho-D-glycerate. D-Glycerate + ATP <=> 2-Phospho-D-glycerate + ADP (R08572, EC 2.7.1.165). Catalysed by glycerate 2-kinase: QU667_00475.
(5) 2-Phospho-D-glycerate <=> Phosphoenolpyruvate. Reaction R00658 (eno), as in step 9 of module M00001.
(6) Phosphoenolpyruvate => Oxaloacetate. Reaction R00345. No gene is listed for this step.
(7) Oxaloacetate <=> (S)-Malate. Reaction R00342 (QU667_06415), as in step 7 of module M00011.
(8) (S)-Malate => L-Malyl-CoA. Reaction R01256. No gene is listed for this step.
(9) L-Malyl-CoA <=> Glyoxylate. Reaction R00473. No gene is listed for this step.
(10) Glyoxylate => Glycine. Reaction R00588. No gene is listed for this step.

Serine biosynthesis, glycerate-3P => serine (module M00020, partly present)
(1) 3-Phospho-D-glycerate => 3-Phosphonooxypyruvate. 3-Phospho-D-glycerate + NAD+ <=> 3-Phosphonooxypyruvate + NADH + H+ (R01513, EC 1.1.1.95). Catalysed by D-3-phosphoglycerate dehydrogenase / 2-oxoglutarate reductase: serA (QU667_08270).
(2) 3-Phosphonooxypyruvate => O-Phospho-L-serine. O-Phospho-L-serine + 2-Oxoglutarate <=> 3-Phosphonooxypyruvate + L-Glutamate (R04173, EC 2.6.1.52). Catalysed by phosphoserine aminotransferase: serC (QU667_10665).
(3) O-Phospho-L-serine => L-Serine. Reaction R00582. No gene is listed for this step.

Propanoyl-CoA metabolism, propanoyl-CoA => succinyl-CoA (module M00741, partly present)
(1) Propanoyl-CoA => (S)-Methylmalonyl-CoA. Reaction R01859. No gene is listed for this step.
(2) (S)-Methylmalonyl-CoA => (R)-Methylmalonyl-CoA. (R)-Methylmalonyl-CoA <=> (S)-Methylmalonyl-CoA (R02765, EC 5.1.99.1). Catalysed by methylmalonyl-CoA/ethylmalonyl-CoA epimerase: mce (QU667_09530).
(3) (R)-Methylmalonyl-CoA <=> Succinyl-CoA (R00833, EC 5.4.99.2). Catalysed by methylmalonyl-CoA mutase: scpA (QU667_10125), QU667_10130; methylmalonyl-CoA mutase, N-terminal domain: QU667_09545; methylmalonyl-CoA mutase, C-terminal domain: QU667_09540.

Further reactions
  Acetyl-CoA <=> Pyruvate. 2 Reduced ferredoxin + Acetyl-CoA + CO2 + 2 H+ <=> 2 Oxidized ferredoxin + Pyruvate + CoA (R01196, EC 1.2.7.1, 1.2.7.11). Catalysed by 2-oxoglutarate/2-oxoacid ferredoxin oxidoreductase subunit alpha: QU667_00755; 2-oxoglutarate/2-oxoacid ferredoxin oxidoreductase subunit beta: QU667_00750; pyruvate-ferredoxin/flavodoxin oxidoreductase: nifJ (QU667_05065).
  (2S)-Ethylmalonyl-CoA <=> (2R)-Ethylmalonyl-CoA (R09979, EC 5.1.99.1). Catalysed by methylmalonyl-CoA/ethylmalonyl-CoA epimerase: mce.
  Acetyl-CoA <=> Pyruvate. Pyruvate + CoA + Oxidized flavodoxin <=> Acetyl-CoA + CO2 + Reduced flavodoxin (R10866, EC 1.2.8.1). Catalysed by pyruvate-ferredoxin/flavodoxin oxidoreductase: nifJ.
  (S)-Malate <=> Pyruvate. (S)-Malate + NAD+ <=> Pyruvate + CO2 + NADH + H+ (R00214, EC 1.1.1.38). Catalysed by malate dehydrogenase (oxaloacetate-decarboxylating): QU667_00205.
  Formate + Tetrahydrofolate => 10-Formyltetrahydrofolate. Tetrahydrofolate + Formate + ATP <=> ADP + Orthophosphate + 10-Formyltetrahydrofolate (R00943, EC 6.3.4.3). Catalysed by formate--tetrahydrofolate ligase: QU667_09640.
  10-Formyltetrahydrofolate => 5,10-Methenyltetrahydrofolate. 5,10-Methenyltetrahydrofolate + H2O <=> 10-Formyltetrahydrofolate + H+ (R01655, EC 3.5.4.9). Catalysed by methylenetetrahydrofolate dehydrogenase (NADP+) / methenyltetrahydrofolate cyclohydrolase: folD (QU667_09645).
  5,10-Methenyltetrahydrofolate => 5,10-Methylenetetrahydrofolate. 5,10-Methylenetetrahydrofolate + NADP+ <=> 5,10-Methenyltetrahydrofolate + NADPH (R01220, EC 1.5.1.5). Catalysed by methylenetetrahydrofolate dehydrogenase (NADP+) / methenyltetrahydrofolate cyclohydrolase: folD.
  Oxaloacetate => Phosphoenolpyruvate. ATP + Oxaloacetate <=> ADP + Phosphoenolpyruvate + CO2 (R00341, EC 4.1.1.49). Catalysed by phosphoenolpyruvate carboxykinase (ATP): pckA (QU667_08155).
  D-Ribose 5-phosphate <=> 5-Phospho-alpha-D-ribose 1-diphosphate. ATP + D-Ribose 5-phosphate <=> AMP + 5-Phospho-alpha-D-ribose 1-diphosphate (R01049, EC 2.7.6.1). Catalysed by ribose-phosphate pyrophosphokinase: QU667_07350.
  alpha-D-Glucose 6-phosphate <=> beta-D-Fructose 6-phosphate (R02740, EC 5.3.1.9). Catalysed by glucose-6-phosphate isomerase: QU667_02635.
  L-Serine => Ammonia + Pyruvate. L-Serine <=> Pyruvate + Ammonia (R00220, EC 4.3.1.19). Catalysed by threonine dehydratase: ilvA (QU667_04455).
  Formate => CO2. Formate + NAD+ <=> H+ + CO2 + NADH (R00519, EC 1.17.1.9). Catalysed by formate dehydrogenase major subunit: fdnG (QU667_01880); formate dehydrogenase iron-sulfur subunit: QU667_01890; formate dehydrogenase subunit gamma: QU667_01895.

Modules complete in this genome
  Cysteine biosynthesis, serine => cysteine (M00021)
  Citrate cycle, second carbon oxidation, 2-oxoglutarate => oxaloacetate (M00011)
  Glycolysis, core module involving three-carbon compounds (M00002)
  PRPP biosynthesis, ribose-5P => PRPP (M00005)
  Glycolysis (Embden-Meyerhof pathway), glucose => pyruvate (M00001)
  Pyruvate oxidation, pyruvate => acetyl-CoA (M00307)
